Lactobacillus rhamnosus HN001 (Tjmoutinho/Lactobacillus): Retinol metabolism
Organism: Lacticaseibacillus rhamnosus HN001
4 reactions and 3 genes.
The model file names no subsystems; reactions are grouped by the subsystem or pathway that their identifiers have in BiGG, VMH, KEGG or MetaCyc, so a group may be only a fragment of its pathway.

1. Palmitoyl-CoA:retinol O-acyltransferase, EC 2.3.1.76
   Palmitoyl-CoA + Retinol <=> CoA + Retinol palmitate  (cytosol)
   Genes: 486408_._6_._peg_._440

2. Acyl-CoA:retinol O-acyltransferase, EC 2.3.1.76
   Retinol + Acyl-CoA <=> CoA + H+ + Retinyl ester  (cytosol)
   Genes: 486408_._6_._peg_._440

3. Retinol:NAD+ oxidoreductase, EC 1.1.1.1, 1.1.1.105
   NAD + Retinol <=> NADH + H+ + Retinal  (cytosol)
   Genes: 486408_._6_._peg_._1208 or 486408_._6_._peg_._1871

4. Palmitoyl-CoA:retinol O-acyltransferase, EC 2.3.1.76
   Palmitoyl-CoA + 11-cis-Retinol <=> CoA + 11-cis-Retinyl palmitate  (cytosol)
   Genes: 486408_._6_._peg_._440